One subsystem of AGORA 1.03 Bacteroides fluxus YIT 12057, a genome-scale metabolic model of Bacteroides fluxus YIT 12057: 10 reactions and 16 genes.

reaction | equation | compartment | EC | gene rule | PMID
Acetoacetyl Coenzyme A:Acetate Coa-Transferase | acetoacetate + ATP + Coenzyme A => Acetoacetyl-CoA + AMP + Diphosphate | cytosol | 6.2.1.16 | (g.3281.peg.1139 or g.3281.peg.2201 or g.3281.peg.2913 or g.3281.peg.3205 or g.3281.peg.171 or g.3281.peg.2379) and unknown gene | -
2-Methylisocitrate Dehydratase | (Z)-but-2-ene-1,2,3-tricarboxylate + Water <=> (2S,3R)-3-hydroxybutane-1,2,3-tricarboxylate | cytosol | 4.2.1.99 | g.3281.peg.3146 or g.3281.peg.2771 | -
Methylmalonyl-CoA mutase | Succinyl-CoA <=> (R)-methylmalonyl-CoA(5-) | cytosol | - | g.3281.peg.1734 or g.3281.peg.1811 | -
methylmalonyl-CoA epimerase | (R)-methylmalonyl-CoA(5-) <=> (S)-methylmalonyl-CoA(5-) | cytosol | 5.1.99.1 | g.3281.peg.321 | -
S 2 Methyl 3 oxopropanoyl CoA pyruvate carboxyltransferase | (S)-methylmalonyl-CoA(5-) + pyruvate <=> Oxaloacetate + Propanoyl-CoA | cytosol | - | g.3281.peg.1748 | -
Malonyl CoA pyruvate carboxytransferase | Malonyl-CoA + pyruvate <=> Acetyl-CoA + Oxaloacetate | cytosol | - | g.3281.peg.1748 | -
Phosphate acetyltransferase | hydrogenphosphate + Propanoyl-CoA => Coenzyme A + Propanoyl phosphate | cytosol | 2.3.1.222, 2.3.1.8 | g.3281.peg.2354 | -
Propionate kinase | ADP + Propanoyl phosphate <=> ATP + propionate | cytosol | 2.7.2.15 | g.3281.peg.2420 | -
3-Oxopropanoate:NADP+ oxidoreductase (decarboxylating, CoA-acetylating) | Coenzyme A + 3-oxopropanoate + Nicotinamide adenine dinucleotide phosphate <=> proton + Malonyl-CoA + Nicotinamide adenine dinucleotide phosphate - reduced | cytosol | - | g.3281.peg.2052 | -
2-Oxobutanoate formate lyase | 2-Oxobutanoate + Coenzyme A => Formate + Propanoyl-CoA | cytosol | 2.3.1, 2.3.1.54 | g.3281.peg.3301 | -

Genes: g.3281.peg.1139, g.3281.peg.2201, g.3281.peg.2913, g.3281.peg.3205, g.3281.peg.171, g.3281.peg.2379, g.3281.peg.1748, g.3281.peg.3146, g.3281.peg.2771, g.3281.peg.321, g.3281.peg.1734, g.3281.peg.1811, g.3281.peg.2052, g.3281.peg.3301, g.3281.peg.2420, g.3281.peg.2354

Subsystem: Propanoate metabolism